Acarbose and validamycin biosynthesis - Streptococcus pyogenes MGAS9429 (serotype M12)
KEGG pathway spk00525
Organism: Streptococcus pyogenes MGAS9429 (serotype M12) (Prokaryotes > Bacteria > Bacilli > Streptococcus)
Genes are placed on KEGG's reference pathway by orthology. The organism may not use every step.
Class: Metabolism > Biosynthesis of other secondary metabolites

Reactions:
  D-Glucose 1-phosphate => dTDP-glucose. dTTP + D-Glucose 1-phosphate <=> Diphosphate + dTDP-glucose (R02328, EC 2.7.7.24). Catalysed by glucose-1-phosphate thymidylyltransferase: cpsFO (MGAS9429_Spy0792).
  dTDP-glucose => dTDP-4-oxo-6-deoxy-D-glucose. dTDP-glucose <=> dTDP-4-oxo-6-deoxy-D-glucose + H2O (R06513, EC 4.2.1.46). Catalysed by dTDP-glucose 4,6-dehydratase: cpsFQ (MGAS9429_Spy0794).
